AGORA2 Escherichia coli 2851500: Pyruvate metabolism
Organism: Escherichia coli 2851500
34 reactions and 69 genes.

- (3S)-citramalyl-CoA(5-) ⇌ H2O + itaconyl-CoA(5-) in the cytosol. L-Citramalyl-CoA hydro-lyase, encoded by EC2851500_RS21725.
- Aminoacetaldehyde + H2O + NAD+ ⇌ Glycine + 2 H+ + NADH in the cytosol. aldehyde dehydrogenase (aminoacetaldehyde, nad[c]) (EC 1.2.1.3), encoded by WP_000115948.1 or WP_000183978.1 or WP_001075711.1 or WP_001489631.1.
- (R)-Acetoin ⇌ (S)-Acetoin in the cytosol. (R)-Acetoin racemase, encoded by EC2851500_RS20045 or WP_000816280.1.
- CO2 + NADH + Succinyl-CoA → 2-Oxoglutarate + CoA + NAD+ in the cytosol. 2-Oxogluterate synthase (EC 1.2.4.2, 1.8.1.4, 2.3.1.61), encoded by EC2851500_RS04770 or EC2851500_RS04775.
- D-Glyceraldehyde + H+ + NADH ⇌ Glycerol + NAD+ in the cytosol. alcohol dehydrogenase (glycerol) (EC 1.1.1.1), encoded by EC2851500_RS25035 or EC2851500_RS02715 or EC2851500_RS21175 or WP_000737340.1 or EC2851500_RS08775 or WP_071596638.1 or WP_001349988.1 or EC2851500_RS07795.
- H2O + (S)-lactaldehyde + NAD+ → 2 H+ + L-lactate + NADH in the cytosol. Lactaldehyde Dehydrogenase (EC 1.2.1.22), encoded by EC2851500_RS21170 or EC2851500_RS08585.
- L-lactate → Acetaldehyde + Formate in the cytosol. S lactate acetaldehyde lyase formate forming, encoded by EC2851500_RS25630.
- Acetaldehyde + CoA + NAD+ ⇌ Acetyl-CoA + H+ + NADH in the cytosol. acetaldehyde dehydrogenase (acetylating) (EC 1.2.1.10), encoded by EC2851500_RS07795 or EC2851500_RS14495 or WP_000044314.1.
- Acetyl-CoA + Carboxybiotin-carboxyl-carrier protein → Holocarboxylase (biotin covalent bound to Lys residue of apoC) + Malonyl-CoA in the cytosol. Acetyl-CoA:carbon-dioxide ligase (ADP-forming) (EC 6.4.1.2), encoded by EC2851500_RS13600 and EC2851500_RS01970.
- Acetyl-CoA + CO2 + Reduced ferredoxin ⇌ CoA + Oxidized ferredoxin + H+ + Pyruvate in the cytosol. Pyruvate-flavodoxin oxidoreductase (EC 1.2.7.-) (EC 1.2.7.1), encoded by EC2851500_RS08420.
- 2-Oxobutanoate + H+ + Pyruvate → (S)-2-Aceto-2-hydroxybutanoate + CO2 in the cytosol. 2-aceto-2-hydroxybutanoate synthase (EC 2.2.1.6), encoded by WP_001315617.1.
- Propanal + Pyruvate ⇌ 4-Hydroxy-2-oxohexanoate in the cytosol. 4-hydroxy-2-oxohexanoate pyruvate-lyase (propanal-forming), encoded by EC2851500_RS02875 or WP_001713154.1.
- D-lactate + NAD+ ⇌ H+ + NADH + Pyruvate in the cytosol. D-Lactate Dehydrogenase (EC 1.1.1.28), encoded by (EC2851500_RS12705 or EC2851500_RS08435 or WP_001383375.1) or (WP_001383375.1 or EC2851500_RS08435 or EC2851500_RS12705).
- CoA + Pyruvate → Acetyl-CoA + Formate in the cytosol. pyruvate formate lyase (EC 2.3.1.54), encoded by (EC2851500_RS23320 or EC2851500_RS05520 or EC2851500_RS18880) or (EC2851500_RS05955 or EC2851500_RS23325 or EC2851500_RS05525).
- Acetyl-CoA + phosphate ⇌ Acetyl phosphate + CoA in the cytosol. phosphotransacetylase (EC 2.3.1.8), encoded by WP_001388156.1 or EC2851500_RS13505 or WP_001394544.1.
- Acetate + ATP ⇌ Acetyl phosphate + ADP in the cytosol. acetate kinase (EC 2.7.2.1), encoded by (WP_001390444.1 or EC2851500_RS13500 or EC2851500_RS18885) or (EC2851500_RS18885 or WP_001356028.1).
- Acetyl phosphate + H2O → Acetate + H+ + phosphate in the cytosol. acylphosphatase (2) (EC 3.6.1.7), encoded by EC2851500_RS06315.
- Acetate + Diphosphate → Acetyl phosphate + phosphate in the cytosol. Pyrophosphate:acetate phosphotransferase, encoded by EC2851500_RS03705 or EC2851500_RS02680 or WP_001616578.1 or WP_001668419.1.
- Formate + H+ → CO2 + Hydrogen in the cytosol. Formate-hydrogen lyase (EC 1.2.1.2, 1.12.1.2), no gene assigned.
- H2O + Pyruvate + Ubiquinone-8 → Acetate + CO2 + Ubiquinol-8 in the cytosol. pyruvate oxidase (EC 1.2.2.2), encoded by EC2851500_RS05765.
- H+ + O2 + phosphate + Pyruvate → Acetyl phosphate + CO2 + Hydrogen peroxide in the cytosol. pyruvate oxidase (EC 1.2.3.3), encoded by WP_000815350.1.
- 2 Ferricytochrome c + L-lactate → 2 Ferrocytochrome C + 2 H+ + Pyruvate in the cytosol. L-Lactate dehydrogenase, irreversible, encoded by EC2851500_RS21270.
- L-lactate + Ubiquinone-8 → Pyruvate + Ubiquinol-8 in the cytosol. L-Lactate dehydrogenase (ubiquinone) (EC 1.1.2.3), encoded by EC2851500_RS21270.
- L-lactate + Menaquinone 8 → Menaquinol 8 + Pyruvate in the cytosol. L-Lactate dehydrogenase (menaquinone) (EC 1.1.2.3), encoded by EC2851500_RS21270.
- glycolaldehyde + H+ + NADH ⇌ 1,2-Ethanediol + NAD+ in the cytosol. Lactaldehyde reductase (glycolaldehyde), encoded by EC2851500_RS16285 or WP_000013588.1.
- L-malate + NADP+ → CO2 + NADPH + Pyruvate in the cytosol. Malic Enzyme (NADP) (EC 1.1.1.40), encoded by EC2851500_RS14535 or WP_000342642.1.
- glycerone + Phosphoenolpyruvate → Dihydroxyacetone phosphate + Pyruvate in the cytosol. Dihydroxyacetone phosphotransferase (EC 2.7.1.121), encoded by EC2851500_RS07570 or EC2851500_RS07570 or EC2851500_RS07570 or EC2851500_RS07575 or EC2851500_RS07570 or EC2851500_RS07580.
- Dihydroxyacetone phosphate → methylglyoxal + phosphate in the cytosol. Methylglyoxal Synthase (EC 4.2.3.3), encoded by EC2851500_RS06285 or WP_001484478.1.
- Reduced glutathione + methylglyoxal → (R)-S-lactoylglutathionate(1-) in the cytosol. Lactoylglutathione Lyase (EC 4.4.1.5), encoded by WP_001237796.1 or EC2851500_RS09845.
- H2O + (R)-S-lactoylglutathionate(1-) → Reduced glutathione + H+ + D-lactate in the cytosol. Hydroxyacylglutathione Hydrolase (EC 3.1.2.6), encoded by WP_001706891.1 or EC2851500_RS02120.
- 2 Ferricytochrome c + D-lactate → 2 Ferrocytochrome C + 2 H+ + Pyruvate in the cytosol. D-Lactate dehydrogenase irreversible (EC 1.1.2.4, 1.1.2.5), encoded by EC2851500_RS08435 or EC2851500_RS12705 or WP_001383375.1.
- D-lactate + Ubiquinone-8 → Pyruvate + Ubiquinol-8 in the cytosol. D-lactate dehydrogenase (EC 1.1.2.4), encoded by EC2851500_RS12705 or EC2851500_RS08435 or WP_001383375.1.
- CO2 + H2O + Phosphoenolpyruvate → H+ + Oxaloacetate + phosphate in the cytosol. phosphoenolpyruvate carboxylase (EC 4.1.1.31), encoded by WP_001480897.1 or EC2851500_RS23345.
- Oxaloacetate + Diphosphate → CO2 + Phosphoenolpyruvate + phosphate in the cytosol. Pyrophosphate:oxaloacetate carboxy-lyase (transphosphorylating), encoded by WP_000122063.1 or EC2851500_RS17025.

Genes: EC2851500_RS21725, WP_000115948.1, WP_000183978.1, WP_001075711.1, WP_001489631.1, EC2851500_RS07795, EC2851500_RS14495, WP_000044314.1, EC2851500_RS13600, EC2851500_RS01970, WP_001315617.1, WP_001390444.1, EC2851500_RS13500, EC2851500_RS18885, WP_001356028.1, EC2851500_RS20045, WP_000816280.1, EC2851500_RS06315, EC2851500_RS04770, EC2851500_RS04775, EC2851500_RS25035, EC2851500_RS02715, EC2851500_RS21175, WP_000737340.1, EC2851500_RS08775, WP_071596638.1, WP_001349988.1, EC2851500_RS07570, EC2851500_RS07575, EC2851500_RS07580, EC2851500_RS08435, EC2851500_RS12705, WP_001383375.1, WP_001706891.1, EC2851500_RS02120, EC2851500_RS02875, WP_001713154.1, EC2851500_RS25630, EC2851500_RS21170, EC2851500_RS08585, EC2851500_RS16285, WP_000013588.1, WP_001237796.1, EC2851500_RS09845, EC2851500_RS21270, EC2851500_RS14535, WP_000342642.1, EC2851500_RS06285, WP_001484478.1, EC2851500_RS23320, EC2851500_RS05520, EC2851500_RS18880, EC2851500_RS05955, EC2851500_RS23325, EC2851500_RS05525, EC2851500_RS08420, EC2851500_RS05765, WP_001480897.1, EC2851500_RS23345, EC2851500_RS03705, EC2851500_RS02680, WP_001616578.1, WP_001668419.1, WP_000122063.1, EC2851500_RS17025, WP_001388156.1, EC2851500_RS13505, WP_001394544.1, WP_000815350.1